lipid IVA biosynthesis (Vibrio cholerae serogroup O1 El Tor) in an organism or community that the file does not name
Subsystem of GCA_013009555.1 (dienerlab/2026_strain_course), a genome-scale metabolic model of an organism or community that the file does not name. It holds 4 reactions and 4 genes.

1. UDP-3-O-[(3R)-3-hydroxymyristoyl]-N-acetylglucosamine amidohydrolase, EC 3.5.1.108
   H2O + UDP-3-O-(beta-hydroxymyristoyl)-N-acetylglucosamine <=> Acetate + UDP-3-O-(beta-hydroxymyristoyl)-D-glucosamine  (cytosol)
   Genes: CP046176_1_3335
   KEGG R04587; MetaNetX MNXR105110

2. (3R)-3-hydroxymyristoyl-[acyl-carrier protein]:UDP-3-O-[(3R)-3-hydroxymyristoyl]-alpha-D-glucosamine N-acetyltransferase, EC 2.3.1.191
   UDP-3-O-(beta-hydroxymyristoyl)-D-glucosamine + HMA => H+ + UDP-2,3-bis(3-hydroxytetradecanoyl)glucosamine + ACP  (cytosol)
   Genes: CP046176_1_3334
   KEGG R04550; MetaNetX MNXR105007

3. UDP-2,3-bis[(3R)-3-hydroxymyristoyl]-alpha-D-glucosamine 2,3-bis[(3R)-3-hydroxymyristoyl]-beta-D-glucosaminyl 1-phosphate phosphohydrolase, EC 3.6.1.54
   H2O + UDP-2,3-bis(3-hydroxytetradecanoyl)glucosamine => 2 H+ + UMP + Lipid X  (cytosol)
   Genes: CP046176_1_3753
   KEGG R04549; MetaNetX MNXR105170

4. ATP:2,3,2',3'-tetrakis(3-hydroxytetradecanoyl)-D-glucosaminyl-beta-D-1,6-glucosaminyl-alpha-phosphate 4-O'-phosphotransferase, EC 2.7.1.130
   ATP + Lipid A disaccharide => H+ + ADP + Lipid IV(A)  (cytosol)
   Genes: CP046176_1_361
   KEGG R04657; MetaNetX MNXR104762